model with BCC7051 biomass (nachonase/corOryzae): Nitrogen metabolism
Organism: an organism or community that the file does not name
14 reactions and 29 genes.

- nadph + nitrate => h2o + nadp(+) + nitrite in the cytosol. nitrite:NADP+ oxidoreductase (EC 1.7.1.3), encoded by OAory_01078090. Included by getModelFromHomology
- 3 nadph + nitrite => h2o + 3 nadp(+) + ammonium hydroxide in the cytosol. Nitrite reductase (NADPH) (EC 1.7.1.4), encoded by OAory_01078080 or OAory_01078090. Included by getModelFromHomology
- h2o + urea => co2 + 2 nh3 in the cytosol. urea amidohydrolase (EC 3.5.1.5), encoded by OAory_01059070. Included by getModelFromHomology
- nadh + o2 + ethylnitronate => acetaldehyde + h2o + nad(+) + nitrite in the cytosol. ethylnitronate:oxygen 2-oxidoreductase (nitrite-forming), encoded by OAory_01018800 or OAory_01029070 or OAory_01042970 or OAory_01046300 or OAory_01054640 or OAory_01059310 or OAory_01072250 or OAory_01073310 or OAory_01092750 or OAory_01096920 or OAory_01112040. Included by getModelFromHomology
- allantoate => urea + ureidoglycolate in the peroxisome. Allantoicase, encoded by OAory_01002830. Included by getModelFromHomology
- allantoate <=> urea + ureidoglycolate in the peroxisome. Allantoicase (EC 3.5.3.4), encoded by OAory_01002830. Included by getModelFromHomology
- ureidoglycolate => glyoxylate + urea in the peroxisome. Ureidoglycolate hydrolase (EC 4.3.2.3), encoded by OAory_01008060. Included by getModelFromHomology
- nitrile => nh3 + monocarboxylic acid anion in the cytosol. Nitrilase (EC 3.5.5.1), encoded by OAory_01062580 or OAory_01065720 or OAory_01097090 or OAory_01098880. Included by getModelFromHomology
- nadh + nitrate => h2o + nad(+) + nitrite in the cytosol. Nitrate reductase (NADH) (EC 1.7.1.1), encoded by OAory_01034690 or OAory_01036910 or OAory_01054270 or OAory_01072520 or OAory_01109360. Included by getModelFromHomology
- 2 2-nitropropane + o2 => 2 acetone + 2 nitrite in the cytosol. 2-nitropropane dioxygenase (EC 1.13.11.32), encoded by OAory_01018800 or OAory_01029070 or OAory_01042970 or OAory_01046300 or OAory_01073310 or OAory_01092750 or OAory_01096920 or OAory_01112040. Included by getModelFromHomology
- urea-1-carboxylate => 2 co2 + 2 nh3 in the cytosol. Allophanate hydrolase (EC 3.5.1.54), encoded by OAory_01042450. Included by getModelFromHomology
- allantoin <=> allantoate in the cytosol. Allantoinase (EC 3.5.2.5), encoded by OAory_01091570. Included by getModelFromHomology
- co2 + h2o => hco3 + hydrogen in the cytosol. Carbonic anhydrase (EC 4.2.1.1), encoded by OAory_01042330. Included by getModelFromHomology
- threo-3-methyl-l-aspartate => nh3 + mesaconate in the cytosol. Methylaspartate ammonia-lyase (EC 4.3.1.2), encoded by OAory_01043390. Included by getModelFromHomology

Genes: OAory_01078090, OAory_01059070, OAory_01018800, OAory_01029070, OAory_01042970, OAory_01046300, OAory_01054640, OAory_01059310, OAory_01072250, OAory_01073310, OAory_01092750, OAory_01096920, OAory_01112040, OAory_01002830, OAory_01062580, OAory_01065720, OAory_01097090, OAory_01098880, OAory_01034690, OAory_01036910, OAory_01054270, OAory_01072520, OAory_01109360, OAory_01078080, OAory_01042450, OAory_01091570, OAory_01008060, OAory_01042330, OAory_01043390